One subsystem of AGORA2 Haemophilus parahaemolyticus G321, a genome-scale metabolic model of Haemophilus parahaemolyticus G321, version 2.01: 115 reactions and 11 genes.
Reactions are grouped by the subsystem they have in other AGORA2 strains.

reaction | equation | compartment | EC | gene rule | PMID
diacylglycerol kinase (n-C12:0) | 1,2-Diacyl-sn-glycerol (didodecanoyl, n-C12:0) + ATP => ADP + H+ + 1,2-didodecanoyl-sn-glycerol 3-phosphate | cytoplasm | 2.7.1.107 | BN1185_RS03630 | -
CDP-diacylglycerol synthetase (n-C12:0) | CTP + H+ + 1,2-didodecanoyl-sn-glycerol 3-phosphate => CDP-1,2-didodecanoylglycerol + Diphosphate | cytoplasm | 2.7.7.41 | BN1185_RS05880 | -
Phosphatidylglycerol synthase (n-C12:0) | CDP-1,2-didodecanoylglycerol + Glycerol 3-phosphate => CMP + H+ + Phosphatidylglycerophosphate (didodecanoyl, n-C12:0) | cytoplasm | 2.7.8.5 | BN1185_RS06100 | -
phosphatidylglycerol phosphate phosphatase (n-C14:0) | H2O + Phosphatidylglycerophosphate (didodecanoyl, n-C12:0) => Phosphatidylglycerol (didodecanoyl, n-C12:0) + phosphate | cytoplasm | 3.1.3.27 | BN1185_RS05500 or BN1185_RS05760 | -
Phosphatidylserine syntase (n-C12:0) | CDP-1,2-didodecanoylglycerol + L-serine => CMP + H+ + phosphatidylserine (didodecanoyl, n-C12:0) | cytoplasm | 2.7.8.8 | BN1185_RS08570 | -
Phosphatidylserine decarboxylase (n-C12:0) | H+ + phosphatidylserine (didodecanoyl, n-C12:0) => CO2 + phosphatidylethanolamine (didodecanoyl, n-C12:0) | cytoplasm | 4.1.1.65 | BN1185_RS09690 | -
diacylglycerol kinase (n-C14:0) | 1,2-Diacyl-sn-glycerol (ditetradecanoyl, n-C14:0) + ATP => ADP + H+ + 1,2-ditetradecanoyl-sn-glycerol 3-phosphate | cytoplasm | 2.7.1.107 | BN1185_RS03630 | -
CDP-diacylglycerol synthetase (n-C14:0) | CTP + H+ + 1,2-ditetradecanoyl-sn-glycerol 3-phosphate => CDP-1,2-ditetradecanoylglycerol + Diphosphate | cytoplasm | 2.7.7.41 | BN1185_RS05880 | -
Phosphatidylglycerol synthase (n-C14:0) | CDP-1,2-ditetradecanoylglycerol + Glycerol 3-phosphate => CMP + H+ + Phosphatidylglycerophosphate (ditetradecanoyl, n-C14:0) | cytoplasm | 2.7.8.5 | BN1185_RS06100 | -
phosphatidylglycerol phosphate phosphatase (n-C14:0) | H2O + Phosphatidylglycerophosphate (ditetradecanoyl, n-C14:0) => Phosphatidylglycerol (ditetradecanoyl, n-C14:0) + phosphate | cytoplasm | 3.1.3.27 | BN1185_RS05500 or BN1185_RS05760 | -
Phosphatidylserine syntase (n-C14:0) | CDP-1,2-ditetradecanoylglycerol + L-serine => CMP + H+ + phosphatidylserine (ditetradecanoyl, n-C14:0) | cytoplasm | 2.7.8.8 | BN1185_RS08570 | -
Phosphatidylserine decarboxylase (n-C14:0) | H+ + phosphatidylserine (ditetradecanoyl, n-C14:0) => CO2 + phosphatidylethanolamine (ditetradecanoyl, n-C14:0) | cytoplasm | 4.1.1.65 | BN1185_RS09690 | -
diacylglycerol kinase (n-C14:1) | 1,2-Diacyl-sn-glycerol (ditetradec-7-enoyl, n-C14:1) + ATP => ADP + H+ + 1,2-ditetradec-7-enoyl-sn-glycerol 3-phosphate | cytoplasm | 2.7.1.107 | BN1185_RS03630 | -
CDP-diacylglycerol synthetase (n-C14:1) | CTP + H+ + 1,2-ditetradec-7-enoyl-sn-glycerol 3-phosphate => CDP-1,2-ditetradec-7-enoylglycerol + Diphosphate | cytoplasm | 2.7.7.41 | BN1185_RS05880 | -
Phosphatidylglycerol synthase (n-C14:1) | CDP-1,2-ditetradec-7-enoylglycerol + Glycerol 3-phosphate => CMP + H+ + Phosphatidylglycerophosphate (ditetradec-7-enoyl, n-C14:1) | cytoplasm | 2.7.8.5 | BN1185_RS06100 | -
phosphatidylglycerol phosphate phosphatase (n-C14:1) | H2O + Phosphatidylglycerophosphate (ditetradec-7-enoyl, n-C14:1) => Phosphatidylglycerol (ditetradec-7-enoyl, n-C14:1) + phosphate | cytoplasm | 3.1.3.27 | BN1185_RS05500 or BN1185_RS05760 | -
Phosphatidylserine syntase (n-C14:1) | CDP-1,2-ditetradec-7-enoylglycerol + L-serine => CMP + H+ + phosphatidylserine (ditetradec-7-enoyl, n-C14:1) | cytoplasm | 2.7.8.8 | BN1185_RS08570 | -
Phosphatidylserine decarboxylase (n-C14:1) | H+ + phosphatidylserine (ditetradec-7-enoyl, n-C14:1) => CO2 + phosphatidylethanolamine (ditetradec-7-enoyl, n-C14:1) | cytoplasm | 4.1.1.65 | BN1185_RS09690 | -
diacylglycerol kinase (n-C16:0) | 1,2-Diacyl-sn-glycerol (dihexadecanoyl, n-C16:0) + ATP => ADP + H+ + 1,2-dihexadecanoyl-sn-glycerol 3-phosphate | cytoplasm | 2.7.1.107 | BN1185_RS03630 | -
CDP-diacylglycerol synthetase (n-C16:0) | CTP + H+ + 1,2-dihexadecanoyl-sn-glycerol 3-phosphate => CDP-1,2-dihexadecanoylglycerol + Diphosphate | cytoplasm | 2.7.7.41 | BN1185_RS05880 | -
Phosphatidylglycerol synthase (n-C16:0) | CDP-1,2-dihexadecanoylglycerol + Glycerol 3-phosphate => CMP + H+ + Phosphatidylglycerophosphate (dihexadecanoyl, n-C16:0) | cytoplasm | 2.7.8.5 | BN1185_RS06100 | -
phosphatidylglycerol phosphate phosphatase (n-C16:0) | H2O + Phosphatidylglycerophosphate (dihexadecanoyl, n-C16:0) => Phosphatidylglycerol (dihexadecanoyl, n-C16:0) + phosphate | cytoplasm | 3.1.3.27 | BN1185_RS05500 or BN1185_RS05760 | -
Phosphatidylserine syntase (n-C16:0) | CDP-1,2-dihexadecanoylglycerol + L-serine => CMP + H+ + phosphatidylserine (dihexadecanoyl, n-C16:0) | cytoplasm | 2.7.8.8 | BN1185_RS08570 | -
Phosphatidylserine decarboxylase (n-C16:0) | H+ + phosphatidylserine (dihexadecanoyl, n-C16:0) => CO2 + phosphatidylethanolamine (dihexadecanoyl, n-C16:0) | cytoplasm | 4.1.1.65 | BN1185_RS09690 | -
diacylglycerol kinase (n-C16:1) | 1,2-Diacyl-sn-glycerol (dihexadec-9-enoyl, n-C16:1) + ATP => ADP + H+ + 1,2-dihexadec-9-enoyl-sn-glycerol 3-phosphate | cytoplasm | 2.7.1.107 | BN1185_RS03630 | -
CDP-diacylglycerol synthetase (n-C16:1) | CTP + H+ + 1,2-dihexadec-9-enoyl-sn-glycerol 3-phosphate => CDP-1,2-dihexadec-9-enoylglycerol + Diphosphate | cytoplasm | 2.7.7.41 | BN1185_RS05880 | -
Phosphatidylglycerol synthase (n-C16:1) | CDP-1,2-dihexadec-9-enoylglycerol + Glycerol 3-phosphate => CMP + H+ + Phosphatidylglycerophosphate (dihexadec-9-enoyl, n-C16:1) | cytoplasm | 2.7.8.5 | BN1185_RS06100 | -
phosphatidylglycerol phosphate phosphatase (n-C16:1) | H2O + Phosphatidylglycerophosphate (dihexadec-9-enoyl, n-C16:1) => Phosphatidylglycerol (dihexadec-9-enoyl, n-C16:1) + phosphate | cytoplasm | 3.1.3.27 | BN1185_RS05500 or BN1185_RS05760 | -
Phosphatidylserine syntase (n-C16:1) | CDP-1,2-dihexadec-9-enoylglycerol + L-serine => CMP + H+ + phosphatidylserine (dihexadec-9-enoyl, n-C16:1) | cytoplasm | 2.7.8.8 | BN1185_RS08570 | -
Phosphatidylserine decarboxylase (n-C16:1) | H+ + phosphatidylserine (dihexadec-9-enoyl, n-C16:1) => CO2 + phosphatidylethanolamine (dihexadec-9enoyl, n-C16:1) | cytoplasm | 4.1.1.65 | BN1185_RS09690 | -
diacylglycerol kinase (n-C18:0) | 1,2-Diacyl-sn-glycerol (dioctadecanoyl, n-C18:0) + ATP => ADP + H+ + 1,2-dioctadecanoyl-sn-glycerol 3-phosphate | cytoplasm | 2.7.1.107 | BN1185_RS03630 | -
CDP-diacylglycerol synthetase (n-C18:0) | CTP + H+ + 1,2-dioctadecanoyl-sn-glycerol 3-phosphate => CDP-1,2-dioctadecanoylglycerol + Diphosphate | cytoplasm | 2.7.7.41 | BN1185_RS05880 | -
Phosphatidylglycerol synthase (n-C18:0) | CDP-1,2-dioctadecanoylglycerol + Glycerol 3-phosphate => CMP + H+ + Phosphatidylglycerophosphate (dioctadecanoyl, n-C18:0) | cytoplasm | 2.7.8.5 | BN1185_RS06100 | -
phosphatidylglycerol phosphate phosphatase (n-C18:0) | H2O + Phosphatidylglycerophosphate (dioctadecanoyl, n-C18:0) => Phosphatidylglycerol (dioctadecanoyl, n-C18:0) + phosphate | cytoplasm | 3.1.3.27 | BN1185_RS05500 or BN1185_RS05760 | -
stearoyl-cardiolipin synthase | 2 Phosphatidylglycerol (dioctadecanoyl, n-C18:0) <=> cardiolipin (tetraoctadecanoyl, n-C18:0) + Glycerol | cytoplasm | 2.7.8.- | - | -
anteisoheptadecanoyl-cardiolipin synthase | 2 Phosphatidylglycerol (14-methyl-hexadecanoyl, anteiso-C17) <=> cardiolipin (14-methyl-hexadecanoyl, anteiso-C17) + Glycerol | cytoplasm | 2.7.8.- | - | -
isoheptadecanoyl-cardiolipin synthase | 2 Phosphatidylglycerol (15-methyl-hexadecanoyl, iso-C17) <=> cardiolipin (15-methyl-hexadecanoyl, iso-C17) + Glycerol | cytoplasm | 2.7.8.- | - | -
Phosphatidylserine syntase (n-C18:0) | CDP-1,2-dioctadecanoylglycerol + L-serine => CMP + H+ + phosphatidylserine (dioctadecanoyl, n-C18:0) | cytoplasm | 2.7.8.8 | BN1185_RS08570 | -
Phosphatidylserine decarboxylase (n-C18:0) | H+ + phosphatidylserine (dioctadecanoyl, n-C18:0) => CO2 + phosphatidylethanolamine (dioctadecanoyl, n-C18:0) | cytoplasm | 4.1.1.65 | BN1185_RS09690 | -
diacylglycerol kinase (n-C18:1) | 1,2-Diacyl-sn-glycerol (dioctadec-11-enoyl, n-C18:1) + ATP => ADP + H+ + 1,2-dioctadec-11-enoyl-sn-glycerol 3-phosphate | cytoplasm | 2.7.1.107 | BN1185_RS03630 | -
CDP-diacylglycerol synthetase (n-C18:1) | CTP + H+ + 1,2-dioctadec-11-enoyl-sn-glycerol 3-phosphate => CDP-1,2-dioctadec-11-enoylglycerol + Diphosphate | cytoplasm | 2.7.7.41 | BN1185_RS05880 | -
Phosphatidylglycerol synthase (n-C18:1) | CDP-1,2-dioctadec-11-enoylglycerol + Glycerol 3-phosphate => CMP + H+ + Phosphatidylglycerophosphate (dioctadec-11-enoyl, n-C18:1) | cytoplasm | 2.7.8.5 | BN1185_RS06100 | -
phosphatidylglycerol phosphate phosphatase (n-C18:1) | H2O + Phosphatidylglycerophosphate (dioctadec-11-enoyl, n-C18:1) => Phosphatidylglycerol (dioctadec-11-enoyl, n-C18:1) + phosphate | cytoplasm | 3.1.3.27 | BN1185_RS05500 or BN1185_RS05760 | -
Phosphatidylserine syntase (n-C18:1) | CDP-1,2-dioctadec-11-enoylglycerol + L-serine => CMP + H+ + phosphatidylserine (dioctadec-11-enoyl, n-C18:1) | cytoplasm | 2.7.8.8 | BN1185_RS08570 | -
Phosphatidylserine decarboxylase (n-C18:1) | H+ + phosphatidylserine (dioctadec-11-enoyl, n-C18:1) => CO2 + phosphatidylethanolamine (dioctadec-11-enoyl, n-C18:1) | cytoplasm | 4.1.1.65 | BN1185_RS09690 | -
glycerol-3-phosphate acyltransferase (C12:0) | Dodecanoyl-ACP (n-C12:0ACP) + Glycerol 3-phosphate => 1-acyl-sn-glycerol 3-phosphate(2-) + acyl carrier protein | cytoplasm | 2.3.1.15 | BN1185_RS04030 or (unknown gene and BN1185_RS04640) | -
1-tetradecanoyl-sn-glycerol 3-phosphate O-acyltransferase (n-C12:0) | 1-acyl-sn-glycerol 3-phosphate(2-) + Dodecanoyl-ACP (n-C12:0ACP) => acyl carrier protein + 1,2-didodecanoyl-sn-glycerol 3-phosphate | cytoplasm | 2.3.1.51 | BN1185_RS09370 | -
15-methyl-hexa-decanoyl-ACP[acyl-carrier-protein] transferase | 15-methyl-hexa-decanoyl-ACP + CoA <=> acyl carrier protein + fa11coa, Iso-C17:0 CoA Isoheptadecanoyl-CoA | cytoplasm | 2.3.1.180 | - | -
3-methylbutanoyl-CoA[acyl-carrier-protein] transferase | acyl carrier protein + Isovaleryl-CoA <=> 3-methylbutanoyl-ACP,isovaleryl-ACP + CoA | cytoplasm | 2.3.1.180 | - | -
tetradecanoyl-ACP[acyl-carrier-protein] transferase | CoA + Myristoyl-ACP (n-C14:0ACP) <=> acyl carrier protein + Tetradecanoyl-CoA (n-C14:0CoA) | cytoplasm | 2.3.1.180 | - | -
myristoyl-1-acylglycerol-3-phosphate O-acyltransferase | 1-tetradecanoyl-sn-glycerol 3-phosphate + Tetradecanoyl-CoA (n-C14:0CoA) => CoA + 1,2-ditetradecanoyl-sn-glycerol 3-phosphate | cytoplasm | 2.3.1.51 | BN1185_RS09370 | -
isoheptadecanoyl-1-acylglycerol-3-phosphate O-acyltransferase | 1-isoheptadecanoyl-sn-glycerol 3-phosphate (15-methyl-hexadecanoyl, iso-C17) + fa11coa, Iso-C17:0 CoA Isoheptadecanoyl-CoA => CoA + 1,2-diisoheptadecanoyl-sn-glycerol 3-phosphate (15-methyl-hexadecanoyl, iso-C17) | cytoplasm | 2.3.1.51 | BN1185_RS09370 | -
isoheptadecanoyl-phosphatidate cytidylyltransferase | CTP + H+ + 1,2-diisoheptadecanoyl-sn-glycerol 3-phosphate (15-methyl-hexadecanoyl, iso-C17) => CDP-1,2-diisoheptadecanoylglycerol (15-methyl-hexadecanoyl, iso-C17) + Diphosphate | cytoplasm | 2.7.7.41 | BN1185_RS05880 | -
isoheptadecanoyl-CDPdiacylglycerolsn-glycerol-3-phosphate 3-phosphatidyltransferase | CDP-1,2-diisoheptadecanoylglycerol (15-methyl-hexadecanoyl, iso-C17) + Glycerol 3-phosphate => CMP + H+ + Phosphatidylglycerophosphate (15-methyl-hexadecanoyl, iso-C17) | cytoplasm | 2.7.8.5 | BN1185_RS06100 | -
isoheptadecanoyl-Phosphatidylglycerophosphate phosphohydrolase | H2O + Phosphatidylglycerophosphate (15-methyl-hexadecanoyl, iso-C17) => Phosphatidylglycerol (15-methyl-hexadecanoyl, iso-C17) + phosphate | cytoplasm | 3.1.3.27 | BN1185_RS05500 or BN1185_RS05760 | -
isoheptadecanoyl-CDPdiacylglycerol-serine O-phosphatidyltransferase | CDP-1,2-diisoheptadecanoylglycerol (15-methyl-hexadecanoyl, iso-C17) + L-serine => CMP + H+ + Phosphatidylserine (15-methyl-hexadecanoyl, iso-C17) | cytoplasm | 2.7.8.8 | BN1185_RS08570 | -
isoheptadecanoyl-phosphatidylserine decarboxylase | H+ + Phosphatidylserine (15-methyl-hexadecanoyl, iso-C17) => CO2 + Phosphatidylethanolamine (15-methyl-hexadecanoyl, iso-C17) | cytoplasm | 4.1.1.65 | BN1185_RS09690 | -
isoheptadecanoyl-glycerol-3-phosphate O-acyltransferase | Glycerol 3-phosphate + fa11coa, Iso-C17:0 CoA Isoheptadecanoyl-CoA => 1-isoheptadecanoyl-sn-glycerol 3-phosphate (15-methyl-hexadecanoyl, iso-C17) + CoA | cytoplasm | 2.3.1.15 | BN1185_RS04030 or (BN1185_RS04640 and unknown gene) | -
glycerol-3-phosphate acyltransferase (C14:0) | Glycerol 3-phosphate + Myristoyl-ACP (n-C14:0ACP) => 1-tetradecanoyl-sn-glycerol 3-phosphate + acyl carrier protein | cytoplasm | 2.3.1.15 | BN1185_RS04030 or (unknown gene and BN1185_RS04640) | -
1-tetradecanoyl-sn-glycerol 3-phosphate O-acyltransferase (n-C14:0) | 1-tetradecanoyl-sn-glycerol 3-phosphate + Myristoyl-ACP (n-C14:0ACP) => acyl carrier protein + 1,2-ditetradecanoyl-sn-glycerol 3-phosphate | cytoplasm | 2.3.1.51 | BN1185_RS09370 | -
glycerol-3-phosphate acyltransferase (C14:1) | Glycerol 3-phosphate + cis-tetradec-7-enoyl-[acyl-carrier protein] (n-C14:1) => 1-tetradec-7-enoyl-sn-glycerol 3-phosphate + acyl carrier protein | cytoplasm | 2.3.1.15 | BN1185_RS04030 or (unknown gene and BN1185_RS04640) | -
1-tetradec-7-enoyl-sn-glycerol 3-phosphate O-acyltransferase (n-C14:1) | 1-tetradec-7-enoyl-sn-glycerol 3-phosphate + cis-tetradec-7-enoyl-[acyl-carrier protein] (n-C14:1) => acyl carrier protein + 1,2-ditetradec-7-enoyl-sn-glycerol 3-phosphate | cytoplasm | 2.3.1.51 | BN1185_RS09370 | -
glycerol-3-phosphate acyltransferase (C16:0) | Glycerol 3-phosphate + Palmitoyl-ACP (n-C16:0ACP) => 1-hexadecanoyl-sn-glycerol 3-phosphate + acyl carrier protein | cytoplasm | 2.3.1.15 | BN1185_RS04030 or (BN1185_RS04640 and unknown gene) | -
palmitoyl-1-acylglycerol-3-phosphate O-acyltransferase | 1-hexadecanoyl-sn-glycerol 3-phosphate + Palmitoyl-CoA (n-C16:0CoA) => CoA + 1,2-dihexadecanoyl-sn-glycerol 3-phosphate | cytoplasm | 2.3.1.51 | BN1185_RS09370 | -
1-hexadecanoyl-sn-glycerol 3-phosphate O-acyltransferase (n-C16:0) | 1-hexadecanoyl-sn-glycerol 3-phosphate + Palmitoyl-ACP (n-C16:0ACP) => acyl carrier protein + 1,2-dihexadecanoyl-sn-glycerol 3-phosphate | cytoplasm | 2.3.1.51 | BN1185_RS09370 | -
glycerol-3-phosphate acyltransferase (C16:1) | Glycerol 3-phosphate + cis-hexadec-9-enoyl-[acyl-carrier protein] (n-C16:1) => 1-hexadec-9-enoyl-sn-glycerol 3-phosphate + acyl carrier protein | cytoplasm | 2.3.1.15 | BN1185_RS04030 or (unknown gene and BN1185_RS04640) | -
1-hexadec-7-enoyl-sn-glycerol 3-phosphate O-acyltransferase (n-C16:1) | 1-hexadec-9-enoyl-sn-glycerol 3-phosphate + cis-hexadec-9-enoyl-[acyl-carrier protein] (n-C16:1) => acyl carrier protein + 1,2-dihexadec-9-enoyl-sn-glycerol 3-phosphate | cytoplasm | 2.3.1.51 | BN1185_RS09370 | -
glycerol-3-phosphate acyltransferase (C18:0) | Glycerol 3-phosphate + Octadecanoyl-ACP (n-C18:0ACP) => 1-octadecanoyl-sn-glycerol 3-phosphate + acyl carrier protein | cytoplasm | 2.3.1.15 | BN1185_RS04030 or (unknown gene and BN1185_RS04640) | -
stearoyl-1-acylglycerol-3-phosphate O-acyltransferase | 1-octadecanoyl-sn-glycerol 3-phosphate + Stearoyl-CoA (n-C18:0CoA) => CoA + 1,2-dioctadecanoyl-sn-glycerol 3-phosphate | cytoplasm | 2.3.1.51 | BN1185_RS09370 | -
1-octadecanoyl-sn-glycerol 3-phosphate O-acyltransferase (n-C18:0) | 1-octadecanoyl-sn-glycerol 3-phosphate + Octadecanoyl-ACP (n-C18:0ACP) => acyl carrier protein + 1,2-dioctadecanoyl-sn-glycerol 3-phosphate | cytoplasm | 2.3.1.51 | BN1185_RS09370 | -
glycerol-3-phosphate acyltransferase (C18:1) | Glycerol 3-phosphate + cis-octadec-11-enoyl-[acyl-carrier protein] (n-C18:1) => 1-octadec-11-enoyl-sn-glycerol 3-phosphate + acyl carrier protein | cytoplasm | 2.3.1.15 | BN1185_RS04030 or (BN1185_RS04640 and unknown gene) | -
1-octadec-7-enoyl-sn-glycerol 3-phosphate O-acyltransferase (n-C18:1) | 1-octadec-11-enoyl-sn-glycerol 3-phosphate + cis-octadec-11-enoyl-[acyl-carrier protein] (n-C18:1) => acyl carrier protein + 1,2-dioctadec-11-enoyl-sn-glycerol 3-phosphate | cytoplasm | 2.3.1.51 | BN1185_RS09370 | -
anteisopentadecanoyl-glycerol-3-phosphate O-acyltransferase | fa4coa,Anteiso-C15:0 CoA Anteisopentadecanoyl-CoA + Glycerol 3-phosphate + H+ => 1-anteisopentadecanoyl-sn-glycerol 3-phosphate (12-methyl-tetradecanoyl, anteiso-C15) + CoA | cytoplasm | 2.3.1.15 | BN1185_RS04030 or (unknown gene and BN1185_RS04640) | -
anteisopentadecanoyl-1-acylglycerol-3-phosphate O-acyltransferase | 1-anteisopentadecanoyl-sn-glycerol 3-phosphate (12-methyl-tetradecanoyl, anteiso-C15) + fa4coa,Anteiso-C15:0 CoA Anteisopentadecanoyl-CoA => CoA + H+ + 1,2-dianteisopentadecanoyl-sn-glycerol 3-phosphate (12-methyl-tetradecanoyl, anteiso-C15) | cytoplasm | 2.3.1.51 | BN1185_RS09370 | -
anteisopentadecanoyl-phosphatidate cytidylyltransferase | CTP + H+ + 1,2-dianteisopentadecanoyl-sn-glycerol 3-phosphate (12-methyl-tetradecanoyl, anteiso-C15) => CDP-1,2-dianteisopentadecanoylglycerol (12-methyl-tetradecanoyl, anteiso-C15) + Diphosphate | cytoplasm | 2.7.7.41 | BN1185_RS05880 | -
anteisopentadecanoyl-CDPdiacylglycerolsn-glycerol-3-phosphate 3-phosphatidyltransferase | CDP-1,2-dianteisopentadecanoylglycerol (12-methyl-tetradecanoyl, anteiso-C15) + Glycerol 3-phosphate => CMP + H+ + Phosphatidylglycerophosphate (12-methyl-tetradecanoyl, anteiso-C15) | cytoplasm | 2.7.8.5 | BN1185_RS06100 | -
anteisopentadecanoyl-Phosphatidylglycerophosphate phosphohydrolase | H2O + Phosphatidylglycerophosphate (12-methyl-tetradecanoyl, anteiso-C15) => Phosphatidylglycerol (12-methyl-tetradecanoyl, anteiso-C15) + phosphate | cytoplasm | 3.1.3.27 | BN1185_RS05500 or BN1185_RS05760 | -
anteisopentadecanoyl-CDPdiacylglycerol-serine O-phosphatidyltransferase | CDP-1,2-dianteisopentadecanoylglycerol (12-methyl-tetradecanoyl, anteiso-C15) + L-serine => CMP + H+ + Phosphatidylserine (12-methyl-tetradecanoyl, anteiso-C15) | cytoplasm | 2.7.8.8 | BN1185_RS08570 | -
anteisopentadecanoyl-phosphatidylserine decarboxylase | H+ + Phosphatidylserine (12-methyl-tetradecanoyl, anteiso-C15) => CO2 + Phosphatidylethanolamine (12-methyl-tetradecanoyl, anteiso-C15) | cytoplasm | 4.1.1.65 | BN1185_RS09690 | -
anteisoheptadecanoyl-glycerol-3-phosphate O-acyltransferase | fa12coa,Anteiso-C17:0 CoA Anteisoheptadecanoyl-CoA + Glycerol 3-phosphate => 1-anteisoheptadecanoyl-sn-glycerol 3-phosphate (14-methyl-hexadecanoyl, anteiso-C17) + CoA | cytoplasm | 2.3.1.15 | BN1185_RS04030 or (BN1185_RS04640 and unknown gene) | -
anteisoheptadecanoyl-1-acylglycerol-3-phosphate O-acyltransferase | 1-anteisoheptadecanoyl-sn-glycerol 3-phosphate (14-methyl-hexadecanoyl, anteiso-C17) + fa12coa,Anteiso-C17:0 CoA Anteisoheptadecanoyl-CoA => CoA + 1,2-dianteisoheptadecanoyl-sn-glycerol 3-phosphate (14-methyl-hexadecanoyl, anteiso-C17) | cytoplasm | 2.3.1.51 | BN1185_RS09370 | -
anteisoheptadecanoyl-phosphatidate cytidylyltransferase | CTP + H+ + 1,2-dianteisoheptadecanoyl-sn-glycerol 3-phosphate (14-methyl-hexadecanoyl, anteiso-C17) => CDP-1,2-dianteisoheptadecanoylglycerol (14-methyl-hexadecanoyl, anteiso-C17) + Diphosphate | cytoplasm | 2.7.7.41 | BN1185_RS05880 | -
anteisoheptadecanoyl-CDPdiacylglycerolsn-glycerol-3-phosphate 3-phosphatidyltransferase | CDP-1,2-dianteisoheptadecanoylglycerol (14-methyl-hexadecanoyl, anteiso-C17) + Glycerol 3-phosphate => CMP + H+ + Phosphatidylglycerophosphate (14-methyl-hexadecanoyl, anteiso-C17) | cytoplasm | 2.7.8.5 | BN1185_RS06100 | -
anteisoheptadecanoyl-Phosphatidylglycerophosphate phosphohydrolase | H2O + Phosphatidylglycerophosphate (14-methyl-hexadecanoyl, anteiso-C17) => Phosphatidylglycerol (14-methyl-hexadecanoyl, anteiso-C17) + phosphate | cytoplasm | 3.1.3.27 | BN1185_RS05500 or BN1185_RS05760 | -
anteisoheptadecanoyl-CDPdiacylglycerol-serine O-phosphatidyltransferase | CDP-1,2-dianteisoheptadecanoylglycerol (14-methyl-hexadecanoyl, anteiso-C17) + L-serine => CMP + H+ + Phosphatidylserine (14-methyl-hexadecanoyl, anteiso-C17) | cytoplasm | 2.7.8.8 | BN1185_RS08570 | -
anteisoheptadecanoyl-phosphatidylserine decarboxylase | H+ + Phosphatidylserine (14-methyl-hexadecanoyl, anteiso-C17) => CO2 + Phosphatidylethanolamine (14-methyl-hexadecanoyl, anteiso-C17) | cytoplasm | 4.1.1.65 | BN1185_RS09690 | -
isotetradecanoyl-glycerol-3-phosphate O-acyltransferase | Glycerol 3-phosphate + H+ + fa1coa,Iso-C14:0 CoA Isotetradecanoyl-CoA => 1-isotetradecanoyl-sn-glycerol 3-phosphate (12-methyl-tridecanoyl, iso-C14) + CoA | cytoplasm | 2.3.1.15 | BN1185_RS04030 or (unknown gene and BN1185_RS04640) | -
isotetradecanoyl-1-acylglycerol-3-phosphate O-acyltransferase | 1-isotetradecanoyl-sn-glycerol 3-phosphate (12-methyl-tridecanoyl, iso-C14) + fa1coa,Iso-C14:0 CoA Isotetradecanoyl-CoA => CoA + H+ + 1,2-diisotetradecanoyl-sn-glycerol 3-phosphate (12-methyl-tridecanoyl, iso-C14) | cytoplasm | 2.3.1.51 | BN1185_RS09370 | -
isotetradecanoyl-phosphatidate cytidylyltransferase | CTP + H+ + 1,2-diisotetradecanoyl-sn-glycerol 3-phosphate (12-methyl-tridecanoyl, iso-C14) => CDP-1,2-diisotetradecanoylglycerol (12-methyl-tridecanoyl, iso-C14) + Diphosphate | cytoplasm | 2.7.7.41 | BN1185_RS05880 | -
isotetradecanoyl-CDPdiacylglycerolsn-glycerol-3-phosphate 3-phosphatidyltransferase | CDP-1,2-diisotetradecanoylglycerol (12-methyl-tridecanoyl, iso-C14) + Glycerol 3-phosphate => CMP + H+ + Phosphatidylglycerophosphate (12-methyltridecanoyl, iso-C14) | cytoplasm | 2.7.8.5 | BN1185_RS06100 | -
isotetradecanoyl-Phosphatidylglycerophosphate phosphohydrolase | H2O + Phosphatidylglycerophosphate (12-methyltridecanoyl, iso-C14) => Phosphatidylglycerol (12-methyltridecanoyl, iso-C14) + phosphate | cytoplasm | 3.1.3.27 | BN1185_RS05500 or BN1185_RS05760 | -
isotetradecanoyl-CDPdiacylglycerol-serine O-phosphatidyltransferase | CDP-1,2-diisotetradecanoylglycerol (12-methyl-tridecanoyl, iso-C14) + L-serine => CMP + H+ + Phosphatidylserine (12-methyl-tridecanoyl, iso-C14) | cytoplasm | 2.7.8.8 | BN1185_RS08570 | -
isotetradecanoyl-phosphatidylserine decarboxylase | H+ + Phosphatidylserine (12-methyl-tridecanoyl, iso-C14) => CO2 + Phosphatidylethanolamine (12-methyl-tridecanoyl, iso-C14) | cytoplasm | 4.1.1.65 | BN1185_RS09690 | -
isopentadecanoyl-glycerol-3-phosphate O-acyltransferase | Glycerol 3-phosphate + H+ + fa3coa,Iso-C15:0 CoA Isopentadecanoyl-CoA => 1-isopentadecanoyl-sn-glycerol 3-phosphate (13-methyl-tetradecanoyl, iso-C15) + CoA | cytoplasm | 2.3.1.15 | BN1185_RS04030 or (unknown gene and BN1185_RS04640) | -
isopentadecanoyl-1-acylglycerol-3-phosphate O-acyltransferase | 1-isopentadecanoyl-sn-glycerol 3-phosphate (13-methyl-tetradecanoyl, iso-C15) + fa3coa,Iso-C15:0 CoA Isopentadecanoyl-CoA => CoA + H+ + 1,2-diisopentadecanoyl-sn-glycerol 3-phosphate (13-methyl-tetradecanoyl, iso-C15) | cytoplasm | 2.3.1.51 | BN1185_RS09370 | -
isopentadecanoyl-phosphatidate cytidylyltransferase | CTP + H+ + 1,2-diisopentadecanoyl-sn-glycerol 3-phosphate (13-methyl-tetradecanoyl, iso-C15) => CDP-1,2-diisopentadecanoylglycerol (13-methyl-tetradecanoyl, iso-C15) + Diphosphate | cytoplasm | 2.7.7.41 | BN1185_RS05880 | -
isopentadecanoyl-CDPdiacylglycerolsn-glycerol-3-phosphate 3-phosphatidyltransferase | CDP-1,2-diisopentadecanoylglycerol (13-methyl-tetradecanoyl, iso-C15) + Glycerol 3-phosphate => CMP + H+ + Phosphatidylglycerophosphate (13-methyltetradecanoyl, iso-C15) | cytoplasm | 2.7.8.5 | BN1185_RS06100 | -
isopentadecanoyl-Phosphatidylglycerophosphate phosphohydrolase | H2O + Phosphatidylglycerophosphate (13-methyltetradecanoyl, iso-C15) => Phosphatidylglycerol (13-methyltetradecanoyl, iso-C15) + phosphate | cytoplasm | 3.1.3.27 | BN1185_RS05500 or BN1185_RS05760 | -
isopentadecanoyl-CDPdiacylglycerol-serine O-phosphatidyltransferase | CDP-1,2-diisopentadecanoylglycerol (13-methyl-tetradecanoyl, iso-C15) + L-serine => CMP + H+ + Phosphatidylserine (13-methyl-tetradecanoyl, iso-C15) | cytoplasm | 2.7.8.8 | BN1185_RS08570 | -
isopentadecanoyl-phosphatidylserine decarboxylase | H+ + Phosphatidylserine (13-methyl-tetradecanoyl, iso-C15) => CO2 + Phosphatidylethanolamine (13-methyl-tetradecanoyl, iso-C15) | cytoplasm | 4.1.1.65 | BN1185_RS09690 | -
isohexadecanoyl-glycerol-3-phosphate O-acyltransferase | Glycerol 3-phosphate + H+ + fa6coa,Iso-C16:0 CoA Isohexadecanoyl-CoA => 1-isohexadecanoyl-sn-glycerol 3-phosphate (14-methyl-pentadecanoyl, iso-C16) + CoA | cytoplasm | 2.3.1.15 | BN1185_RS04030 or (unknown gene and BN1185_RS04640) | -
isohexadecanoyl-1-acylglycerol-3-phosphate O-acyltransferase | 1-isohexadecanoyl-sn-glycerol 3-phosphate (14-methyl-pentadecanoyl, iso-C16) + fa6coa,Iso-C16:0 CoA Isohexadecanoyl-CoA => CoA + H+ + 1,2-diisohexadecanoyl-sn-glycerol 3-phosphate (14-methyl-pentadecanoyl, iso-C16) | cytoplasm | 2.3.1.51 | BN1185_RS09370 | -
isohexadecanoyl-phosphatidate cytidylyltransferase | CTP + H+ + 1,2-diisohexadecanoyl-sn-glycerol 3-phosphate (14-methyl-pentadecanoyl, iso-C16) => CDP-1,2-diisohexadecanoylglycerol (14-methyl-pentadecanoyl, iso-C16) + Diphosphate | cytoplasm | 2.7.7.41 | BN1185_RS05880 | -
isohexadecanoyl-CDPdiacylglycerolsn-glycerol-3-phosphate 3-phosphatidyltransferase | CDP-1,2-diisohexadecanoylglycerol (14-methyl-pentadecanoyl, iso-C16) + Glycerol 3-phosphate => CMP + H+ + Phosphatidylglycerophosphate (14-methylpentadecanoyl, iso-C16) | cytoplasm | 2.7.8.5 | BN1185_RS06100 | -
isohexadecanoyl-Phosphatidylglycerophosphate phosphohydrolase | H2O + Phosphatidylglycerophosphate (14-methylpentadecanoyl, iso-C16) => Phosphatidylglycerol (14-methylpentadecanoyl, iso-C16) + phosphate | cytoplasm | 3.1.3.27 | BN1185_RS05500 or BN1185_RS05760 | -
isohexadecanoyl-CDPdiacylglycerol-serine O-phosphatidyltransferase | CDP-1,2-diisohexadecanoylglycerol (14-methyl-pentadecanoyl, iso-C16) + L-serine => CMP + H+ + Phosphatidylserine (14-methyl-pentadecanoyl, iso-C16) | cytoplasm | 2.7.8.8 | BN1185_RS08570 | -
isohexadecanoyl-phosphatidylserine decarboxylase | H+ + Phosphatidylserine (14-methyl-pentadecanoyl, iso-C16) => CO2 + Phosphatidylethanolamine (14-methyl-pentadecanoyl, iso-C16) | cytoplasm | 4.1.1.65 | BN1185_RS09690 | -
Glycerol-3-Phosphate Dehydrogenase (NAD) | Glycerol 3-phosphate + NAD+ <=> Dihydroxyacetone phosphate + H+ + NADH | cytoplasm | 1.1.1.94 | BN1185_RS08735 | -
glycerol-3-phosphate dehydrogenase (NADP) | Glycerol 3-phosphate + NADP+ => Dihydroxyacetone phosphate + H+ + NADPH | cytoplasm | 1.1.1.94 | BN1185_RS08735 | -
anteisoheptadecanoyl-Diacylglycerol kinase | 1,2-Dianteisoheptadecanoyl-sn-glycerol + ATP => ADP + H+ + 1,2-dianteisoheptadecanoyl-sn-glycerol 3-phosphate (14-methyl-hexadecanoyl, anteiso-C17) | cytoplasm | 2.7.1.107 | BN1185_RS03630 | -
anteisopentadecanoyl-Diacylglycerol kinase | 1,2-Dianteisopentadecanoyl-sn-glycerol + ATP => ADP + H+ + 1,2-dianteisopentadecanoyl-sn-glycerol 3-phosphate (12-methyl-tetradecanoyl, anteiso-C15) | cytoplasm | 2.7.1.107 | BN1185_RS03630 | -
isoheptadecanoyl-Diacylglycerol kinase | 1,2-Diisoheptadecanoyl-sn-glycerol + ATP => ADP + H+ + 1,2-diisoheptadecanoyl-sn-glycerol 3-phosphate (15-methyl-hexadecanoyl, iso-C17) | cytoplasm | 2.7.1.107 | BN1185_RS03630 | -
isohexadecanoyl-Diacylglycerol kinase | 1,2-Diisohexadecanoyl-sn-glycerol + ATP => ADP + H+ + 1,2-diisohexadecanoyl-sn-glycerol 3-phosphate (14-methyl-pentadecanoyl, iso-C16) | cytoplasm | 2.7.1.107 | BN1185_RS03630 | -
isopentadecanoyl-Diacylglycerol kinase | 1,2-Diisopentadecanoyl-sn-glycerol + ATP => ADP + H+ + 1,2-diisopentadecanoyl-sn-glycerol 3-phosphate (13-methyl-tetradecanoyl, iso-C15) | cytoplasm | 2.7.1.107 | BN1185_RS03630 | -
isotetradecanoyl-Diacylglycerol kinase | 1,2-Diisotetradecanoyl-sn-glycerol + ATP => ADP + H+ + 1,2-diisotetradecanoyl-sn-glycerol 3-phosphate (12-methyl-tridecanoyl, iso-C14) | cytoplasm | 2.7.1.107 | BN1185_RS03630 | -

Genes: BN1185_RS09370, BN1185_RS03630, BN1185_RS05880, BN1185_RS04030, BN1185_RS04640, BN1185_RS08735, BN1185_RS05500, BN1185_RS05760, BN1185_RS06100, BN1185_RS09690, BN1185_RS08570

Subsystem: Glycerophospholipid metabolism